A KEGG organism pathway
Organism: Mycobacterium shottsii (Prokaryotes > Bacteria > Actinomycetota > Mycobacterium)
Genes are placed on KEGG's reference pathway by orthology. The organism may not use every step.

## Reaction sequence 1
Step 1: Sulfate => Adenylyl sulfate. ATP + Sulfate <=> Diphosphate + Adenylyl sulfate (R00529, EC 2.7.7.4). Catalysed by bifunctional enzyme CysN/CysC: cysNC (MSHO_16700); sulfate adenylyltransferase subunit 2: cysD (MSHO_16690).
Step 2: Adenylyl sulfate => 3'-Phosphoadenylyl sulfate. ATP + Adenylyl sulfate <=> ADP + 3'-Phosphoadenylyl sulfate (R00509, EC 2.7.1.25). Catalysed by bifunctional enzyme CysN/CysC: cysNC.
Step 3: 3'-Phosphoadenylyl sulfate => Sulfite. Thioredoxin + 3'-Phosphoadenylyl sulfate <=> Thioredoxin disulfide + Sulfite + Adenosine 3',5'-bisphosphate (R02021, EC 1.8.4.8). Catalysed by phosphoadenosine phosphosulfate reductase: cysH_1 (MSHO_32320), cysH_2 (MSHO_48280).
Step 4: Sulfite => Hydrogen sulfide. Hydrogen sulfide + 6 Oxidized ferredoxin + 3 H2O <=> Sulfite + 6 Reduced ferredoxin + 6 H+ (R00859, EC 1.8.7.1). Catalysed by sulfite reductase (ferredoxin): sir_1 (MSHO_32330), sir_2 (MSHO_48270).

## Further reactions
Hydrogen sulfide => L-Cysteine. O-Acetyl-L-serine + Hydrogen sulfide <=> L-Cysteine + Acetate (R00897, EC 2.5.1.47). Catalysed by cysteine synthase: MSHO_10850, cysK1 (MSHO_33040).

Name of this pathway: Sulfur cycle - Mycobacterium shottsii
KEGG pathway msho01320
Class: Pathway map

## Modules complete in this genome
Cysteine biosynthesis, serine => cysteine (M00021)
Assimilatory sulfate reduction, sulfate => H2S (M00176)
